Threonine and Lysine Metabolism in an organism or community that the file does not name
Subsystem of SRR9206036.asm1 (Gibbons-Lab/2021_microbiome_course_data), a genome-scale metabolic model of an organism or community that the file does not name. It holds 16 reactions and 21 genes.
The model file names no subsystems; reactions are grouped by the subsystem or pathway that their identifiers have in BiGG, VMH, KEGG or MetaCyc, so a group may be only a fragment of its pathway.

reaction | equation | compartment | EC | gene rule | PMID
Aspartate kinase | L-Aspartate + ATP <=> 4-Phospho-L-aspartate + ADP | cytosol | 2.7.2.4 | k141_65_128 or k141_9_264 | -
Aspartate-semialdehyde dehydrogenase | L-Aspartate 4-semialdehyde + NADP+ + Phosphate <=> 4-Phospho-L-aspartate + H+ + NADPH | cytosol | 1.2.1.11 | k141_9_275 | -
L-allo-threonine dehydrogenase | L-Allo-threonine + NADP+ <=> L-2-Amino-3-oxobutanoate + H+ + NADPH | cytosol | 1.1.1.381 | k141_50_401 | -
Homoserine dehydrogenase (NADPH) | L-Homoserine + NADP+ <=> L-Aspartate 4-semialdehyde + H+ + NADPH | cytosol | 1.1.1.3 | k141_65_128 or k141_9_264 | -
Dihydrodipicolinate synthase | L-Aspartate 4-semialdehyde + Pyruvate => 2,3-Dihydrodipicolinate + 2 H2O + H+ | cytosol | - | k141_46_161 | -
Dihydrodipicolinate reductase (NADPH) | 2,3-Dihydrodipicolinate + H+ + NADPH => NADP+ + 2,3,4,5-Tetrahydrodipicolinate | cytosol | 1.3.1.26 | k141_65_177 | -
Tetrahydrodipicolinate succinylase | H2O + Succinyl-CoA + 2,3,4,5-Tetrahydrodipicolinate => CoA + N-Succinyl-2-L-amino-6-oxoheptanedioate | cytosol | 2.3.1.117 | k141_54_18 or k141_9_262 | -
Succinyldiaminopimelate transaminase | 2-Oxoglutarate + N-Succinyl-LL-2,6-diaminoheptanedioate <=> L-Glutamate + N-Succinyl-2-L-amino-6-oxoheptanedioate | cytosol | 2.6.1.17 | k141_26_13 or k141_46_30 or k141_50_319 or k141_54_40 or k141_65_160 | -
Homoserine kinase | ATP + L-Homoserine => ADP + H+ + O-Phospho-L-homoserine | cytosol | 2.7.1.39 | k141_32_30 | -
Threonine synthase | H2O + O-Phospho-L-homoserine => Phosphate + L-Threonine | cytosol | 4.2.3.1 | k141_32_29 or k141_54_11 | -
Threonine aldolase | L-Threonine => Acetaldehyde + Glycine | cytosol | 4.1.2.48, 4.1.2.5 | k141_54_58 | -
Phospho-L-threonine phosphatase (periplasmic) | H2O + L-Threonine O-3-phosphate => Phosphate + L-Threonine | periplasm | 3.1.3 | k141_17_44 | -
Succinyl-diaminopimelate desuccinylase | H2O + N-Succinyl-LL-2,6-diaminoheptanedioate => LL-2,6-Diaminoheptanedioate + Succinate | cytosol | 3.5.1.18 | k141_65_20 | -
Diaminopimelate epimerase | LL-2,6-Diaminoheptanedioate <=> Meso-2,6-Diaminoheptanedioate | cytosol | 5.1.1.7 | k141_18_8 | -
Diaminopimelate decarboxylase | Meso-2,6-Diaminoheptanedioate + H+ => CO2 + L-Lysine | cytosol | 4.1.1.20 | k141_65_70 | -
L-allo-Threonine Aldolase | L-Allo-threonine => Acetaldehyde + Glycine | cytosol | - | k141_54_58 | -

Genes: k141_9_275, k141_65_128, k141_9_264, k141_50_401, k141_65_70, k141_18_8, k141_65_177, k141_46_161, k141_32_30, k141_17_44, k141_65_20, k141_26_13, k141_46_30, k141_50_319, k141_54_40, k141_65_160, k141_54_18, k141_9_262, k141_54_58, k141_32_29, k141_54_11